One subsystem of SRR9205686.asm1 (Gibbons-Lab/2021_microbiome_course_data), a genome-scale metabolic model of an organism or community that the file does not name: 3 reactions and 2 genes.
The model file names no subsystems; reactions are grouped by the subsystem or pathway that their identifiers have in BiGG, VMH, KEGG or MetaCyc, so a group may be only a fragment of its pathway.

1. Acetolactate synthase (step 2)
   2-(alpha-Hydroxyethyl)thiamine diphosphate + Pyruvate => (S)-2-Acetolactate + Thiamine diphosphate  (cytosol)
   Genes: k141_24_58

2. Ketol-acid reductoisomerase
   (S)-2-Aceto-2-hydroxybutanoate => (R)-3-Hydroxy-3-methyl-2-oxopentanoate  (cytosol)
   Genes: k141_24_61

3. Ketol-acid reductoisomerase, (R)-2,3-Dihydroxy-3-methylpentanoate forming
   (R)-3-Hydroxy-3-methyl-2-oxopentanoate + H+ + NADPH => (R)-2,3-Dihydroxy-3-methylpentanoate + NADP+  (cytosol)
   Genes: k141_24_61

Subsystem: Amino acid metabolism: Valine, Leucine and Isoleucine biosynthesis